Ehrlichia_ruminantium_str._Gardel_SEED_model (yw595/SEED), a genome-scale metabolic model of Ehrlichia ruminantium str. Gardel: subsystems with one or two reactions

- H2O + Inositol 4-phosphate -> Phosphate + H+ + L-Inositol in the cytosol. myo-Inositol 4-phosphate phosphahydrolase (EC 3.1.3.25), encoded by peg.521.
- H2O + Inositol 3-phosphate -> Phosphate + H+ + L-Inositol in the cytosol. 1D-myo-Inositol 3-phosphate phosphahydrolase (EC 3.1.3.25), encoded by peg.521.
Subsystem: Inositol catabolism

- 2 O2- -> O2 + H2O2 in the cytosol. Superoxide:superoxide oxidoreductase (EC 1.15.1.1), encoded by peg.246.
Subsystem: Protection from Reactive Oxygen Species

- NAD + (S)-3-Hydroxybutyryl-CoA <-> NADH + H+ + Acetoacetyl-CoA in the cytosol. (S)-3-Hydroxybutanoyl-CoA:NAD+ oxidoreductase (EC 1.1.1.35), encoded by peg.761.
Subsystem: Acetyl-CoA fermentation to Butyrate

- NAD + 2-methyl-3-hydroxy-butyryl-CoA <-> NADH + H+ + 2-Methylacetoacetyl-CoA in the cytosol. (2S,3S)-3-hydroxy-2-methylbutanoyl-CoA:NAD+ oxidoreductase (EC 1.1.1.35), encoded by peg.761.
- 2-methyl-3-hydroxy-butyryl-CoA <-> H2O + Tiglyl-CoA in the cytosol. (2S,3S)-3-Hydroxy-2-methylbutanoyl-CoA hydro-liase (EC 4.2.1.17), encoded by peg.761.
Subsystem: Isoleucine degradation

- ATP + L-Aspartate + H+ <-> ADP + 4-Phospho-L-aspartate in the cytosol. ATP:L-aspartate 4-phosphotransferase (EC 2.7.2.4), encoded by peg.862.
- NADPH + 4-Phospho-L-aspartate -> NADP + Phosphate + L-Aspartate4-semialdehyde in the cytosol. L-Aspartate-4-semialdehyde:NADP+ oxidoreductase (phosphorylating) (EC 1.2.1.11), encoded by (peg.378) or (peg.507).
Subsystem: Threonine and Homoserine Biosynthesis

- Phosphoenolpyruvate + 3-phosphoshikimate <-> Phosphate + H+ + 5-O--1-Carboxyvinyl-3-phosphoshikimate in the cytosol. Phosphoenolpyruvate:3-phosphoshikimate (EC 2.5.1.19), encoded by peg.23.
Subsystem: Common Pathway For Synthesis of Aromatic Compounds (DAHP synthase to chorismate)

- D-fructose-1,6-bisphosphate <-> Glycerone-phosphate + Glyceraldehyde3-phosphate in the cytosol. D-Fructose-1,6-bisphosphate D-glyceraldehyde-3-phosphate-lyase (EC 4.1.2.13), encoded by peg.140.
Subsystem: Formaldehyde assimilation: Ribulose monophosphate pathway

- ATP + 5-Formyltetrahydrofolate -> ADP + Phosphate + 5-10-Methenyltetrahydrofolate in the cytosol. 5-Formyltetrahydrofolate cyclo-ligase (ADP-forming) (EC 6.3.3.2), encoded by peg.879.
Subsystem: One-carbon metabolism by tetrahydropterines

- NAD + Dihydrolipolprotein <-> NADH + H+ + Lipoylprotein in the cytosol. dihydrolipoylprotein:NAD+ oxidoreductase (EC 1.8.1.4), encoded by (peg.218) or (peg.883).
Subsystem: Glycine cleavage system

- NADP + Glycerol-3-phosphate <-> NADPH + H+ + Glycerone-phosphate in the cytosol. sn-Glycerol-3-phosphate:NADP+ 2-oxidoreductase (EC 1.1.1.94), encoded by peg.612.
- NAD + Glycerol-3-phosphate <-> NADH + H+ + Glycerone-phosphate in the cytosol. sn-Glycerol-3-phosphate:NAD+ 2-oxidoreductase (EC 1.1.1.8), encoded by peg.612.
Subsystem: Glycerol and Glycerol-3-phosphate Uptake and Utilization

- ATP + Glycine + gamma-Glutamylcysteine -> ADP + Phosphate + GSH + H+ in the cytosol. gamma-L-Glutamyl-L-cysteine:glycine ligase (ADP-forming) (EC 6.3.2.3), encoded by peg.616.
Subsystem: Glutathione synthesis

- ribose-5-phosphate <-> D-Ribulose5-phosphate in the cytosol. D-Ribose-5-phosphate ketol-isomerase (EC 5.3.1.6), encoded by peg.714.
Subsystem: D-ribose utilization

- Isopentenyldiphosphate + DMAPP -> PPi + Geranyldiphosphate in the cytosol. Dimethylallyl-diphosphate:isopentenyl-diphosphate (EC 2.5.1.10), encoded by (peg.134) or (peg.311).
- Isopentenyldiphosphate + Geranyldiphosphate -> PPi + Farnesyldiphosphate in the cytosol. Geranyl-diphosphate:isopentenyl-diphosphate geranyltrans-transferase (EC 2.5.1.10), encoded by (peg.134) or (peg.311).
Subsystem: Carotenoids

- NAD + 3-Hydroxyisobutyrate <-> NADH + H+ + 3-Oxo-2-methylpropanoate in the cytosol. 3-Hydroxy-2-methylpropanoate:NAD+ oxidoreductase (EC 1.1.1.31), encoded by peg.761.
- H2O + Methacrylyl-CoA <-> (S)-3-Hydroxyisobutyryl-CoA in the cytosol. (S)-3-Hydroxyisobutyryl-CoA hydro-lyase (EC 4.2.1.17), encoded by peg.761.
Subsystem: Valine degradation

- 2 H2O + NAD + 1-Pyrroline-5-carboxylate <-> NADH + L-Glutamate + H+ in the cytosol. L-1-Pyrroline-5-carboxylate:NAD+ oxidoreductase (EC 1.5.1.12), encoded by peg.667.
Subsystem: Arginine and Ornithine Degradation

- Sedoheptulose 1,7-bisphosphate <-> Glycerone-phosphate + D-Erythrose4-phosphate in the cytosol. Sedoheptulose 1,7-bisphosphate D-glyceraldehyde-3-phosphate-lyase (EC 4.1.2.13), encoded by peg.140.
Subsystem: Calvin-Benson cycle

- H2O + 5-10-Methenyltetrahydrofolate <-> H+ + 10-Formyltetrahydrofolate in the cytosol. 5,10-Methenyltetrahydrofolate 5-hydrolase(decyclizing) (EC 6.3.4.3), encoded by peg.627.
Subsystem: Serine-glyoxylate cycle

- (S)-3-Hydroxybutyryl-CoA <-> H2O + Crotonyl-CoA in the cytosol. (S)-3-Hydroxybutanoyl-CoA hydro-lyase (EC 4.2.1.17), encoded by peg.761.
Subsystem: Butanol Biosynthesis

- NAD + L-Proline <-> NADH + H+ + 1-Pyrroline-5-carboxylate in the cytosol. L-Proline:NAD+ 5-oxidoreductase (EC 1.5.1.2), encoded by peg.504.
- NADP + L-Proline <-> NADPH + H+ + 1-Pyrroline-5-carboxylate in the cytosol. L-Proline:NADP+ 5-oxidoreductase (EC 1.5.1.2), encoded by peg.504.
Subsystem: Proline Synthesis

- S-Adenosyl-L-methionine + Demethylphylloquinone -> S-Adenosyl-homocysteine + H+ + Vitamin K1 in the cytosol. rxn04674 (EC 2.1.1.-), encoded by peg.860.
Subsystem: Menaquinone and Phylloquinone Biosynthesis

- Uracil + ribose-5-phosphate <-> H2O + Pseudouridine 5'-phosphate in the cytosol. Uracil hydro-lyase (adding D-ribose 5-phosphate) (EC 4.2.1.70), encoded by (peg.252) or (peg.592 and peg.729).
Subsystem: tRNA processing

- NADP + L-Malate -> NADPH + CO2 + Pyruvate in the cytosol. (S)-Malate:NADP+ oxidoreductase(oxaloacetate-decarboxylating) (EC 1.1.1.39), encoded by peg.197.
- ATP + Phosphate + Pyruvate + H+ <-> PPi + AMP + Phosphoenolpyruvate in the cytosol. ATP:pyruvate,orthophosphate phosphotransferase (EC 2.7.9.1), encoded by peg.623.
Subsystem: Pyruvate metabolism I: anaplerotic reactions, PEP

- FAD + Succinate <-> Fumarate + FADH2 in the cytosol. Succinate:(acceptor) oxidoreductase (EC 1.3.99.1), encoded by (peg.24 and peg.43) or (peg.655 and peg.656).
Subsystem: Succinate dehydrogenase

- H2O + ATP + L-Methionine -> Phosphate + PPi + S-Adenosyl-L-methionine in the cytosol. ATP:L-methione S-adenosyltransferase (EC 2.5.1.6), encoded by peg.508.
Subsystem: Methionine Biosynthesis

- ATP + L-Glutamate + H+ + tRNA-Glu -> PPi + AMP + L-Glutamyl-tRNA-Glu in the cytosol. L-Glutamate:tRNA(Glu) ligase (AMP-forming) (EC 6.1.1.24), encoded by peg.835.
Subsystem: Glu-tRNA(Gln) transamidation

- O2 + 4 H+ + 4 Cytochrome c2+ <-> 2 H2O + 4 Cytochrome c3+ in the cytosol. Ferrocytochrome-c:oxygen oxidoreductase (EC 1.9.3.1), encoded by (peg.117) or (peg.863 and peg.864).
Subsystem: Terminal cytochrome C oxidases

- O2 + Protocatechuate -> 2 H+ + 3-Carboxy-cis,cis-muconate in the cytosol. Protocatechuate:oxygen 3,4-oxidoreductase (decyclizing) (EC 1.13.11.3), encoded by peg.569.
Subsystem: Protocatechuate branch of beta-ketoadipate pathway

- H2O + Inositol 1-phosphate -> Phosphate + H+ + L-Inositol in the cytosol. myo-Inositol 1-phosphate phosphahydrolase (EC 3.1.3.25), encoded by peg.521.
Subsystem: Di-Inositol-Phosphate biosynthesis

- H2O + GTP -> Formate + H+ + 7,8-Dihydroneopterin 3'-triphosphate in the cytosol. GTP 7,8-8,9-dihydrolase (EC 3.5.4.16), encoded by peg.682.
Subsystem: tRNA modification Archaea Henri